One subsystem of Path2Models BMID000000142845, a genome-scale metabolic model of Marinobacter adhaerens (strain HP15): 6 reactions and 10 genes.
The model assigns no subsystems; reactions are grouped by the KEGG pathway of their KEGG reaction, so a group may be only a fragment of its pathway. Arrows are two-way because the pipeline did not curate directions.

- H(+) + 5'-S-methyl-5'-thioadenosine + spermine(4+) <-> spermidine(3+) + S-adenosylmethioninaminium in the intracellular. S-adenosylmethioninamine:spermidine 3-aminopropyltransferase (EC 2.5.1.16, 2.5.1.22), encoded by HP15_273.
- H2O + acryloyl-CoA(4-) <-> 3-hydroxypropanoyl-CoA(4-) in the intracellular. 3-Hydroxypropionyl-CoA hydro-lyase (EC 4.2.1.116, 4.2.1.17), encoded by HP15_1232 or HP15_1512 or HP15_2717 or HP15_4082 or HP15_864.
- H(+) + diphosphate(3-) + AMP + (R)-pantothenate <-> beta-alanine zwitterion + ATP + (R)-pantoate in the intracellular. (R)-Pantoate:beta-alanine ligase (AMP-forming) (EC 6.3.2.1), encoded by HP15_323.
- H(+) + L-aspartate(1-) <-> CO(2) + beta-alanine zwitterion in the intracellular. L-aspartate 1-carboxy-lyase (beta-alanine-forming) (EC 4.1.1.11, 4.1.1.15), encoded by HP15_3342.
- CoA + 3-oxopropanoate + NAD(+) <-> NADH(2-) + CO(2) + acetyl-CoA(4-) in the intracellular. 3-Oxopropanoate:NAD+ oxidoreductase (decarboxylating, CoA-acetylating) (EC 1.2.1.-, 1.2.1.18, 1.2.1.27), encoded by HP15_2655 or HP15_906.
- CO(2) + acetyl-CoA(4-) + NADPH <-> CoA + 3-oxopropanoate + NADP(+) in the intracellular. 3-Oxopropanoate:NADP+ oxidoreductase (decarboxylating, CoA-acetylating) (EC 1.2.1.-, 1.2.1.18), encoded by HP15_2655 or HP15_906.

Subsystem: beta-Alanine metabolism